Amino acids and related molecules in an organism or community that the file does not name
Subsystem of iThom (maureencarey/paradigm), a genome-scale metabolic model of an organism or community that the file does not name. It holds 3 reactions.
The model file names no subsystems; reactions are grouped by the subsystem or pathway that their identifiers have in BiGG, VMH, KEGG or MetaCyc, so a group may be only a fragment of its pathway.

1. Gamma glutamyltransferase, EC 3.4.19.13
   Reduced glutathione + H2O → Cys Gly + L-Glutamate  (extracellular)

2. Arginase, EC 3.5.3.1
   L-Arginine + H2O → L Ornithine + Urea CH4N2O  (cytoplasm)

3. Ornithine transaminase, EC 2.6.1.13
   2-Oxoglutarate + L Ornithine → L-Glutamate 5-semialdehyde + L-Glutamate  (cytoplasm)